KBase model GCF_000724775.3: Lysine degradation
Organism: Lysinibacillus fusiformis
3 reactions and 8 genes.
The model file names no subsystems; reactions are grouped by the subsystem or pathway that their identifiers have in BiGG, VMH, KEGG or MetaCyc, so a group may be only a fragment of its pathway.

1. L-lysine carboxy-lyase (cadaverine-forming), EC 4.1.1.18
   L-Lysine + H+ => CO2 + Cadaverine  (cytosol)
   Genes: HR49_RS19315

2. 6-Amino-2-oxohexanoate cyclation
   2-Oxo-6-aminocaproate => H2O + H+ + delta1-Piperideine-2-carboxylate  (cytosol)

3. Butanoyl-CoA:(acceptor) 2,3-oxidoreductase, EC 1.3.1.44, 1.3.8.1
   NADH + H+ + Crotonyl-CoA => NAD + Butyryl-CoA  (cytosol)
   Genes: HR49_RS21140 and HR49_RS11755 and HR49_RS21145 and HR49_RS21790 and HR49_RS00520 and HR49_RS05035 and HR49_RS21750